AGORA2 Escherichia coli KTE214: Fructose and mannose metabolism
Organism: Escherichia coli KTE214
29 reactions and 58 genes.

1. alpha-D-mannosyl-3-phosphoglycerate phosphohydrolase
   2-(alpha-D-Mannosyl)-3-phosphoglycerate + H2O <=> H+ + 2(alpha-D-Mannosyl)-D-glycerate + phosphate  (cytosol)
   Genes: WP_001313671.1

2. D-Fructose 2-phosphate phosphatase
   beta-D-Fructose 2-phosphate + H2O <=> D-Fructose + H+ + phosphate  (cytosol)
   Genes: WP_001298457.1

3. Hexokinase (D-Fructose:ATP), EC 2.7.1.1, 2.7.1.4
   ATP + D-Fructose => ADP + D-Fructose 6-phosphate + H+  (cytosol)
   KEGG R00867; MetaNetX MNXR100614

4. ADP:D-fructose-6-phosphate 1-phosphotransferase
   ADP + D-Fructose 6-phosphate <=> AMP + D-Fructose 1,6-bisphosphate + H+  (cytosol)
   Genes: WP_000350265.1 or A173_RS00040 or WP_000196712.1 or WP_001361088.1 or A173_RS18630

5. mannitol-1-phosphate 5-dehydrogenase, EC 1.1.1.17
   D-Mannitol 1-phosphate + NAD+ <=> D-Fructose 6-phosphate + H+ + NADH  (cytosol)
   Genes: (A173_RS00905 or WP_001529469.1 or WP_071525855.1) or (WP_001529469.1 or A173_RS00905 or WP_071525855.1)
   MetaNetX MNXR83262

6. Mannose-6-Phosphate Isomerase, EC 5.3.1.8
   D-Mannose 6-phosphate <=> D-Fructose 6-phosphate  (cytosol)
   Genes: A173_RS08670 or WP_001170643.1 or A173_RS11255
   KEGG R01819; MetaNetX MNXR101382

7. sorbitol-6-phosphate dehydrogenase, EC 1.1.1.140
   NAD+ + D-Sorbitol 6-phosphate <=> D-Fructose 6-phosphate + H+ + NADH  (cytosol)
   Genes: (WP_001195409.1 or A173_RS05860 or A173_RS22470) or (A173_RS05860 or WP_001195409.1 or A173_RS22470)
   MetaNetX MNXR84172

8. Ketohexokinase, EC 2.7.1.3
   ATP + D-Fructose => ADP + D-Fructose 1-phosphate + H+  (cytosol)
   Genes: A173_RS22735
   Rhea 18148; KEGG R00866; MetaNetX MNXR100936

9. D-Fructose 1-Phosphate D-Glyceraldehyde-3-Phosphate-Lyase, EC 4.1.2.13
   D-Fructose 1-phosphate <=> Dihydroxyacetone phosphate + D-Glyceraldehyde  (cytosol)
   Genes: A173_RS04785 or WP_000440772.1
   Rhea 30854; KEGG R02568; MetaNetX MNXR99460

10. L-fuculose 1-phosphate aldolase, EC 4.1.2.17
   L-Fuculose 1-phosphate <=> Dihydroxyacetone phosphate + (S)-lactaldehyde  (cytosol)
   Genes: A173_RS05400 or A173_RS03260
   MetaNetX MNXR82812

11. Rhamnulose-1-phosphate aldolase, EC 4.1.2.19
   L-Rhamnulose 1-phosphate <=> Dihydroxyacetone phosphate + (S)-lactaldehyde  (cytosol)
   Genes: A173_RS23120 or WP_001179742.1
   MetaNetX MNXR84117

12. Triokinase, EC 2.7.1.28
   ATP + D-Glyceraldehyde => ADP + Glyceraldehyde 3-phosphate + H+  (cytosol)
   Genes: WP_001304820.1 or A173_RS17285
   KEGG R01059; MetaNetX MNXR104940

13. xylose isomerase, EC 5.3.1.5
   D-glucose <=> D-Fructose  (cytosol)
   Genes: (WP_001149592.1 or A173_RS01050) or (A173_RS22445 or WP_000789981.1)
   MetaNetX MNXR93649

14. ATP:erythritol 4-phosphotransferase
   ATP + Erythritol <=> ADP + D-Erythritol 4-phosphate  (cytosol)
   Genes: WP_000136799.1 or A173_RS23010

15. Fructose-2, 6-Bisphosphate 2-Phosphatase, EC 3.1.3.46
   beta-D-fructofuranose 2,6-bisphosphate(4-) + H2O => D-Fructose 6-phosphate + phosphate  (cytosol)
   Genes: A173_RS22915 or A173_RS22930 or A173_RS22925 or A173_RS17420
   KEGG R02731; MetaNetX MNXR99466

16. L-fucose isomerase, EC 5.3.1.25
   L-fucose <=> L-fuculose  (cytosol)
   Genes: WP_000724179.1 or A173_RS05390
   MetaNetX MNXR2192

17. L-fuculokinase, EC 2.7.1.51
   ATP + L-fuculose => ADP + L-Fuculose 1-phosphate + H+  (cytosol)
   Genes: (WP_000808349.1 or A173_RS05385) or WP_001545381.1
   MetaNetX MNXR2193

18. Fucokinase, EC 2.7.1.52
   ATP + L-fucose => ADP + L-Fucose 1-phosphate + H+  (cytosol)
   Genes: WP_000091263.1 or A173_RS08110
   MetaNetX MNXR99595

19. Hexokinase (D-Mannose:ATP), EC 2.7.1.1, 2.7.1.7
   ATP + D-Mannose => ADP + H+ + D-Mannose 6-phosphate  (cytosol)
   Rhea 11031; KEGG R01326; MetaNetX MNXR95795

20. Phosphomannomutase, EC 5.4.2.8
   D-Mannose 1-phosphate <=> D-Mannose 6-phosphate  (cytosol)
   Genes: A173_RS08675
   Rhea 11143; KEGG R01818; MetaNetX MNXR101729

21. Mannose-1-Phosphate Guanylyltransferase (GDP), EC 2.7.7.22
   GDP + H+ + D-Mannose 1-phosphate => GDP-alpha-D-mannose(2-) + phosphate  (cytosol)
   Genes: A173_RS08670 or A173_RS08670
   Rhea 12908; KEGG R00883; MetaNetX MNXR101376

22. GDP-D-Mannose Dehydratase, EC 4.2.1.47
   GDP-alpha-D-mannose(2-) => GDP-4-dehydro-6-deoxy-alpha-D-mannose(2-) + H2O  (cytosol)
   Genes: WP_000048197.1 or A173_RS08650
   Rhea 23823; KEGG R00888; MetaNetX MNXR100377

23. GDP-L-Fucose Synthase, EC 1.1.1.271
   GDP-4-dehydro-6-deoxy-alpha-D-mannose(2-) + H+ + NADPH => GDP-L-fucose(2-) + NADP+  (cytosol)
   Genes: A173_RS08655
   Rhea 18888; KEGG R05692; MetaNetX MNXR100108

24. Alpha-galactosidase (EC 3.2.1.22)
   H2O + mannotriose (beta-1,4) <=> D-Galactose + Melibiose  (cytosol)
   Genes: A173_RS21585
   MetaNetX MNXR79744

25. mannitol 1 phosphatase
   H2O + D-Mannitol 1-phosphate => D-Mannitol + phosphate  (cytosol)
   Genes: A173_RS15295
   MetaNetX MNXR33003

26. L-rhamnose isomerase, EC 5.3.1.14
   L-Rhamnose <=> L-Rhamnulose  (cytosol)
   Genes: (WP_001305053.1 or A173_RS23115) or (WP_001305053.1 or A173_RS23115)
   MetaNetX MNXR4630

27. rhamnulokinase, EC 2.7.1.5
   ATP + L-Rhamnulose => ADP + H+ + L-Rhamnulose 1-phosphate  (cytosol)
   Genes: A173_RS23110 or WP_000144110.1
   MetaNetX MNXR4631

28. salicylaldehyde:NAD+ oxidoreductase
   H2O + NAD+ + Salicylaldehyde <=> 2 H+ + NADH + Salicylic acid, o-Hydroxybenzoic acid  (cytosol)
   Genes: WP_001289179.1 or WP_000799949.1 or A173_RS01730

29. L-sorbose 1-phosphate reductase, EC 1.1.1.-
   NADPH + L-Sorbose 1-phosphate <=> NADP+ + D-Sorbitol 6-phosphate  (cytosol)
   Genes: A173_RS22495 or WP_000858554.1 or WP_000853184.1
   MetaNetX MNXR59462